Fatty acid elongation in Delftia acidovorans SPH-1
Subsystem of KBase model GCF_000018665.1, a genome-scale metabolic model of Delftia acidovorans SPH-1. It holds 18 reactions and 29 genes.
The model file names no subsystems; reactions are grouped by the subsystem or pathway that their identifiers have in BiGG, VMH, KEGG or MetaCyc, so a group may be only a fragment of its pathway.

reaction | equation | compartment | EC | gene rule | PMID
(S)-3-Hydroxyhexadecanoyl-CoA:NAD+ oxidoreductase | NAD + (S)-3-Hydroxyhexadecanoyl-CoA <-> NADH + H+ + 3-Oxopalmitoyl-CoA | cytosol | 1.1.1.211, 1.1.1.35 | DACI_RS07040 and DACI_RS16560 and DACI_RS03540 and DACI_RS06770 and DACI_RS23905 and DACI_RS16685 | -
myristoyl-CoA:acetylCoA C-myristoyltransferase | Acetyl-CoA + Myristoyl-CoA <-> CoA + 3-Oxopalmitoyl-CoA | cytosol | 2.3.1.155, 2.3.1.16 | DACI_RS18155 and DACI_RS07045 and DACI_RS06775 and DACI_RS00125 and DACI_RS24325 and DACI_RS30245 and DACI_RS03545 and DACI_RS23155 and DACI_RS16690 | -
Hexanoyl-CoA:acetyl-CoA C-acyltransferase | Acetyl-CoA + Hexanoyl-CoA <-> CoA + 3-Oxooctanoyl-CoA | cytosol | 2.3.1.16 | DACI_RS18155 and DACI_RS07045 and DACI_RS06775 and DACI_RS00125 and DACI_RS24325 and DACI_RS30245 and DACI_RS03545 and DACI_RS23155 and DACI_RS16690 | -
(S)-Hydroxyoctanoyl-CoA:NAD+ oxidoreductase | NAD + (S)-Hydroxyoctanoyl-CoA <-> NADH + H+ + 3-Oxooctanoyl-CoA | cytosol | 1.1.1.211, 1.1.1.35 | DACI_RS07040 and DACI_RS16560 and DACI_RS06770 and DACI_RS03540 and DACI_RS23905 and DACI_RS16685 | -
(S)-Hydroxydecanoyl-CoA hydro-lyase | (S)-Hydroxydecanoyl-CoA <-> H2O + (2E)-Decenoyl-CoA | cytosol | 4.2.1.17, 4.2.1.74 | DACI_RS08750 and DACI_RS00130 and DACI_RS11935 and DACI_RS06790 and DACI_RS06770 and DACI_RS07040 and DACI_RS15055 and DACI_RS22520 and DACI_RS07060 and DACI_RS00450 and DACI_RS16685 and DACI_RS06065 and DACI_RS13830 and DACI_RS24350 and DACI_RS00975 | -
(S)-3-Hydroxydodecanoyl-CoA hydro-lyase | (S)-3-Hydroxydodecanoyl-CoA <-> H2O + (2E)-Dodecenoyl-CoA | cytosol | 4.2.1.17, 4.2.1.74 | DACI_RS08750 and DACI_RS00130 and DACI_RS07040 and DACI_RS15055 and DACI_RS06770 and DACI_RS11935 and DACI_RS06790 and DACI_RS22520 and DACI_RS24350 and DACI_RS07060 and DACI_RS00450 and DACI_RS16685 and DACI_RS06065 and DACI_RS00975 and DACI_RS13830 | -
(S)-3-Hydroxytetradecanoyl-CoA:NAD+ oxidoreductase | NAD + (S)-3-Hydroxytetradecanoyl-CoA <-> NADH + H+ + 3-Oxotetradecanoyl-CoA | cytosol | 1.1.1.211, 1.1.1.35 | DACI_RS07040 and DACI_RS16560 and DACI_RS03540 and DACI_RS06770 and DACI_RS23905 and DACI_RS16685 | -
Lauroyl-CoA:acetyl-CoA C-acyltransferase | Acetyl-CoA + Lauroyl-CoA <-> CoA + 3-Oxotetradecanoyl-CoA | cytosol | 2.3.1.16 | DACI_RS18155 and DACI_RS07045 and DACI_RS06775 and DACI_RS00125 and DACI_RS24325 and DACI_RS30245 and DACI_RS03545 and DACI_RS23155 and DACI_RS16690 | -
(S)-3-Hydroxyhexadecanoyl-CoA hydro-lyase | (S)-3-Hydroxyhexadecanoyl-CoA <-> H2O + (2E)-Hexadecenoyl-CoA | cytosol | 4.2.1.17, 4.2.1.74 | DACI_RS07040 and DACI_RS00130 and DACI_RS11935 and DACI_RS06790 and DACI_RS15055 and DACI_RS08750 and DACI_RS06770 and DACI_RS22520 and DACI_RS07060 and DACI_RS00450 and DACI_RS16685 and DACI_RS06065 and DACI_RS13830 and DACI_RS24350 and DACI_RS00975 | -
(S)-Hydroxydecanoyl-CoA:NAD+ oxidoreductase | NAD + (S)-Hydroxydecanoyl-CoA <-> NADH + H+ + 3-Oxodecanoyl-CoA | cytosol | 1.1.1.211, 1.1.1.35 | DACI_RS07040 and DACI_RS16560 and DACI_RS03540 and DACI_RS06770 and DACI_RS23905 and DACI_RS16685 | -
Octanoyl-CoA:acetyl-CoA C-acyltransferase | Acetyl-CoA + Octanoyl-CoA <-> CoA + 3-Oxodecanoyl-CoA | cytosol | 2.3.1.16 | DACI_RS07045 and DACI_RS06775 and DACI_RS00125 and DACI_RS24325 and DACI_RS30245 and DACI_RS18155 and DACI_RS03545 and DACI_RS23155 and DACI_RS16690 | -
(S)-Hydroxyoctanoyl-CoA hydro-lyase | (S)-Hydroxyoctanoyl-CoA <-> H2O + (2E)-Octenoyl-CoA | cytosol | 4.2.1.17, 4.2.1.74 | DACI_RS07040 and DACI_RS08750 and DACI_RS15055 and DACI_RS00130 and DACI_RS06770 and DACI_RS06790 and DACI_RS11935 and DACI_RS22520 and DACI_RS07060 and DACI_RS00450 and DACI_RS16685 and DACI_RS06065 and DACI_RS00975 and DACI_RS24350 and DACI_RS13830 | -
Decanoyl-CoA:acetyl-CoA C-acyltransferase | Acetyl-CoA + Decanoyl-CoA <-> CoA + 3-Oxododecanoyl-CoA | cytosol | 2.3.1.16 | DACI_RS07045 and DACI_RS06775 and DACI_RS00125 and DACI_RS24325 and DACI_RS30245 and DACI_RS18155 and DACI_RS03545 and DACI_RS23155 and DACI_RS16690 | -
(S)-3-Hydroxydodecanoyl-CoA:NAD+ oxidoreductase | NAD + (S)-3-Hydroxydodecanoyl-CoA <-> NADH + H+ + 3-Oxododecanoyl-CoA | cytosol | 1.1.1.211, 1.1.1.35 | DACI_RS07040 and DACI_RS16560 and DACI_RS06770 and DACI_RS03540 and DACI_RS23905 and DACI_RS16685 | -
(S)-Hydroxyhexanoyl-CoA:NAD+ oxidoreductase | NAD + (S)-Hydroxyhexanoyl-CoA <-> NADH + H+ + 3-Oxohexanoyl-CoA | cytosol | 1.1.1.211, 1.1.1.35 | DACI_RS07040 and DACI_RS16560 and DACI_RS03540 and DACI_RS06770 and DACI_RS23905 and DACI_RS16685 | -
butanoyl-CoA:acetyl-CoA C-butanoyltransferase | Acetyl-CoA + Butyryl-CoA <-> CoA + 3-Oxohexanoyl-CoA | cytosol | 2.3.1.16, 2.3.1.9 | (DACI_RS07045 and DACI_RS06775 and DACI_RS00125 and DACI_RS24325 and DACI_RS30245 and DACI_RS18155 and DACI_RS03545 and DACI_RS23155 and DACI_RS16690) or (DACI_RS18155 and DACI_RS07045 and DACI_RS06775 and DACI_RS00125 and DACI_RS24325 and pcaF [DACI_RS28140] and DACI_RS00965 and DACI_RS03545 and DACI_RS23155 and DACI_RS16690) | -
(S)-3-Hydroxytetradecanoyl-CoA hydro-lyase | (S)-3-Hydroxytetradecanoyl-CoA <-> H2O + (2E)-Tetradecenoyl-CoA | cytosol | 4.2.1.17, 4.2.1.74 | DACI_RS07040 and DACI_RS00130 and DACI_RS11935 and DACI_RS06790 and DACI_RS15055 and DACI_RS08750 and DACI_RS06770 and DACI_RS22520 and DACI_RS07060 and DACI_RS00450 and DACI_RS16685 and DACI_RS06065 and DACI_RS13830 and DACI_RS24350 and DACI_RS00975 | -
(S)-Hydroxyhexanoyl-CoA hydro-lyase | (S)-Hydroxyhexanoyl-CoA -> H2O + (2E)-Hexenoyl-CoA | cytosol | 4.2.1.-, 4.2.1.17, 4.2.1.74 | - | -

Genes: DACI_RS07040, DACI_RS16560, DACI_RS03540, DACI_RS06770, DACI_RS23905, DACI_RS16685, DACI_RS18155, DACI_RS07045, DACI_RS06775, DACI_RS00125, DACI_RS24325, DACI_RS30245, DACI_RS03545, DACI_RS23155, DACI_RS16690, DACI_RS08750, DACI_RS00130, DACI_RS11935, DACI_RS06790, DACI_RS15055, DACI_RS22520, DACI_RS07060, DACI_RS00450, DACI_RS06065, DACI_RS13830, DACI_RS24350, DACI_RS00975, pcaF, DACI_RS00965